A KEGG organism pathway
Organism: Blattabacterium sp. BPLAN (Periplaneta americana) (Prokaryotes > Bacteria > Bacteroidota > Blattabacterium)
Derived from the reference map by orthology, which does not show that the pathway is active here.

[Reaction sequence 1]
1) UMP <=> UDP. ATP + UMP <=> ADP + UDP (R00158, EC 2.7.4.22). Catalysed by uridylate kinase: pyrH (BPLAN_515).
2) UDP <=> UTP. ATP + UDP <=> ADP + UTP (R00156, EC 2.7.4.6). Catalysed by nucleoside-diphosphate kinase: ndk (BPLAN_187).
3) UTP => CTP. ATP + UTP + Ammonia <=> ADP + Orthophosphate + CTP (R00571, EC 6.3.4.2). Catalysed by CTP synthase: pyrG (BPLAN_417). Alternatively: ATP + UTP + L-Glutamine + H2O <=> ADP + Orthophosphate + CTP + L-Glutamate (R00573, EC 6.3.4.2). Catalysed by CTP synthase: pyrG.
4) CTP <=> CDP. ATP + CDP <=> ADP + CTP (R00570, EC 2.7.4.6). Catalysed by nucleoside-diphosphate kinase: ndk.

[Reaction sequence 2]
1) IMP => N6-(1,2-Dicarboxyethyl)-AMP. GTP + IMP + L-Aspartate <=> GDP + Orthophosphate + N6-(1,2-Dicarboxyethyl)-AMP (R01135, EC 6.3.4.4). Catalysed by adenylosuccinate synthase: purA (BPLAN_151).
2) N6-(1,2-Dicarboxyethyl)-AMP => AMP. N6-(1,2-Dicarboxyethyl)-AMP <=> Fumarate + AMP (R01083, EC 4.3.2.2). Catalysed by adenylosuccinate lyase: purB (BPLAN_152).
3) AMP => ADP. ATP + AMP <=> 2 ADP (R00127, EC 2.7.4.3). Catalysed by adenylate kinase: adk (BPLAN_420).
4) ADP => ATP. ATP + NDP <=> ADP + Nucleoside triphosphate (R00331, EC 2.7.4.6). Catalysed by nucleoside-diphosphate kinase: ndk.

[Reaction sequence 3]
1) Octanoyl-[acp] => [Lipoyl-carrier protein E2]-N6-octanoyl-L-lysine. Octanoyl-[acp] + Lipoyl-carrier protein E2 <=> [Lipoyl-carrier protein E2]-N6-octanoyl-L-lysine + Acyl-carrier protein (R12427, EC 2.3.1.181). Catalysed by lipoyl(octanoyl) transferase: lipB (BPLAN_289).
2) [Lipoyl-carrier protein E2]-N6-octanoyl-L-lysine => Enzyme N6-(dihydrolipoyl)lysine. [Lipoyl-carrier protein E2]-N6-octanoyl-L-lysine + [Fe-S] cluster scaffold protein carrying a [4Fe-4S]2+ cluster + 2 S-Adenosyl-L-methionine + 2 Reduced [2Fe-2S] ferredoxin + 8 H+ <=> Enzyme N6-(dihydrolipoyl)lysine + [Fe-S] cluster scaffold protein + 2 Hydrogen sulfide + 4 Fe2+ + 2 L-Methionine + 2 5'-Deoxyadenosine + 2 Oxidized [2Fe-2S] ferredoxin (R12423, EC 2.8.1.8). Catalysed by lipoyl synthase: lipA (BPLAN_166).
3) From the substrate of step 1: Octanoyl-[acp] => [Glycine cleavage system H]-N6-octanoyl-L-lysine. Octanoyl-[acp] + Glycine cleavage system H <=> [Glycine cleavage system H]-N6-octanoyl-L-lysine + Acyl-carrier protein (R12428, EC 2.3.1.181). Catalysed by lipoyl(octanoyl) transferase: lipB.
4) [Glycine cleavage system H]-N6-octanoyl-L-lysine => Dihydrolipoylprotein. [Glycine cleavage system H]-N6-octanoyl-L-lysine + [Fe-S] cluster scaffold protein carrying a [4Fe-4S]2+ cluster + 2 S-Adenosyl-L-methionine + 2 Reduced [2Fe-2S] ferredoxin + 8 H+ <=> Dihydrolipoylprotein + [Fe-S] cluster scaffold protein + 2 Hydrogen sulfide + 4 Fe2+ + 2 L-Methionine + 2 5'-Deoxyadenosine + 2 Oxidized [2Fe-2S] ferredoxin (R12424, EC 2.8.1.8). Catalysed by lipoyl synthase: lipA.

[Reaction sequence 4 (genes listed for only part of it)]
1) GTP => 2,5-Diamino-6-(5-phospho-D-ribosylamino)pyrimidin-4(3H)-one. GTP + 4 H2O <=> Formate + 2,5-Diamino-6-(5-phospho-D-ribosylamino)pyrimidin-4(3H)-one + 2 Orthophosphate (R00425, EC 3.5.4.25). Catalysed by 3,4-dihydroxy 2-butanone 4-phosphate synthase / GTP cyclohydrolase II: BPLAN_317.
2) 2,5-Diamino-6-(5-phospho-D-ribosylamino)pyrimidin-4(3H)-one => 5-Amino-6-(5'-phosphoribosylamino)uracil. 2,5-Diamino-6-(5-phospho-D-ribosylamino)pyrimidin-4(3H)-one + H2O <=> 5-Amino-6-(5'-phosphoribosylamino)uracil + Ammonia (R03459, EC 3.5.4.26). Catalysed by diaminohydroxyphosphoribosylaminopyrimidine deaminase / 5-amino-6-(5-phosphoribosylamino)uracil reductase: ribD (BPLAN_491).
3) 5-Amino-6-(5'-phosphoribosylamino)uracil => 5-Amino-6-(5'-phospho-D-ribitylamino)uracil. 5-Amino-6-(5'-phospho-D-ribitylamino)uracil + NADP+ <=> 5-Amino-6-(5'-phosphoribosylamino)uracil + NADPH + H+ (R03458, EC 1.1.1.193). Catalysed by diaminohydroxyphosphoribosylaminopyrimidine deaminase / 5-amino-6-(5-phosphoribosylamino)uracil reductase: ribD.
4) 5-Amino-6-(5'-phospho-D-ribitylamino)uracil => 5-Amino-6-(1-D-ribitylamino)uracil. Reaction R07280. No gene is listed for this step.
5) New starting compound: D-Ribulose 5-phosphate => L-3,4-Dihydroxybutan-2-one 4-phosphate. D-Ribulose 5-phosphate <=> L-3,4-Dihydroxybutan-2-one 4-phosphate + Formate (R07281, EC 4.1.99.12). Catalysed by 3,4-dihydroxy 2-butanone 4-phosphate synthase: BPLAN_317.
6) 5-Amino-6-(1-D-ribitylamino)uracil + L-3,4-Dihydroxybutan-2-one 4-phosphate => 6,7-Dimethyl-8-(D-ribityl)lumazine. 5-Amino-6-(1-D-ribitylamino)uracil + L-3,4-Dihydroxybutan-2-one 4-phosphate <=> 6,7-Dimethyl-8-(D-ribityl)lumazine + 2 H2O + Orthophosphate (R04457, EC 2.5.1.78). Catalysed by 6,7-dimethyl-8-ribityllumazine synthase: ribE (BPLAN_094).
7) 6,7-Dimethyl-8-(D-ribityl)lumazine => Riboflavin. 2 6,7-Dimethyl-8-(D-ribityl)lumazine <=> Riboflavin + 5-Amino-6-(1-D-ribitylamino)uracil (R00066, EC 2.5.1.9). Catalysed by riboflavin synthase: ribC (BPLAN_558).
8) Riboflavin => FMN. ATP + Riboflavin <=> ADP + FMN (R00549, EC 2.7.1.26). Catalysed by riboflavin kinase / FMN adenylyltransferase: ribF (BPLAN_562).
9) FMN => FAD. ATP + FMN <=> Diphosphate + FAD (R00161, EC 2.7.7.2). Catalysed by riboflavin kinase / FMN adenylyltransferase: ribF.

[Reaction sequence 5 (genes listed for only part of it)]
1) GTP => 2,5-Diamino-6-(5-phospho-D-ribosylamino)pyrimidin-4(3H)-one. Reaction R00425 (BPLAN_317), as in step 1 of reaction sequence 4.
2) 2,5-Diamino-6-(5-phospho-D-ribosylamino)pyrimidin-4(3H)-one => Dihydroneopterin phosphate. Reaction R11072. No gene is listed for this step.
3) Dihydroneopterin phosphate => 7,8-Dihydroneopterin. Reaction R04621. No gene is listed for this step.
4) 7,8-Dihydroneopterin => 6-(Hydroxymethyl)-7,8-dihydropterin. 7,8-Dihydroneopterin <=> Glycolaldehyde + 6-(Hydroxymethyl)-7,8-dihydropterin (R03504, EC 4.1.2.25). Catalysed by 7,8-dihydroneopterin aldolase/epimerase/oxygenase: folB (BPLAN_348).
5) 6-(Hydroxymethyl)-7,8-dihydropterin => 6-Hydroxymethyl-7,8-dihydropterin diphosphate. Reaction R03503. No gene is listed for this step.
6) From the product of step 4: 6-(Hydroxymethyl)-7,8-dihydropterin => Dihydropteroate. 6-(Hydroxymethyl)-7,8-dihydropterin + 4-Aminobenzoate <=> Dihydropteroate + H2O (R03066, EC 2.5.1.15). Catalysed by dihydropteroate synthase: folP (BPLAN_533).
7) From the product of step 5: 6-Hydroxymethyl-7,8-dihydropterin diphosphate => Dihydropteroate. 6-Hydroxymethyl-7,8-dihydropterin diphosphate + 4-Aminobenzoate <=> Diphosphate + Dihydropteroate (R03067, EC 2.5.1.15). Catalysed by dihydropteroate synthase: folP.
8) Dihydropteroate => Dihydrofolate. ATP + Dihydropteroate + L-Glutamate <=> ADP + Orthophosphate + Dihydrofolate (R02237, EC 6.3.2.12, 6.3.2.17). Catalysed by dihydrofolate synthase / folylpolyglutamate synthase: folC (BPLAN_453).
9) Dihydrofolate <=> Tetrahydrofolate. Tetrahydrofolate + NAD+ <=> Dihydrofolate + NADH + H+ (R00936, EC 1.5.1.3). Catalysed by dihydrofolate reductase: folA (BPLAN_191). Alternatively: Tetrahydrofolate + NADP+ <=> Dihydrofolate + NADPH + H+ (R00939, EC 1.5.1.3). Catalysed by dihydrofolate reductase: folA.

[Reaction sequence 6 (genes listed for only part of it)]
1) Chorismate <=> Isochorismate. Reaction R01717. No gene is listed for this step.
2) Isochorismate => 2-Succinyl-5-enolpyruvyl-6-hydroxy-3-cyclohexene-1-carboxylate. Isochorismate + 2-Oxoglutarate <=> 2-Succinyl-5-enolpyruvyl-6-hydroxy-3-cyclohexene-1-carboxylate + CO2 (R08165, EC 2.2.1.9). Catalysed by 2-succinyl-5-enolpyruvyl-6-hydroxy-3-cyclohexene-1-carboxylate synthase: menD (BPLAN_577).
3) 2-Succinyl-5-enolpyruvyl-6-hydroxy-3-cyclohexene-1-carboxylate => (1R,6R)-6-Hydroxy-2-succinylcyclohexa-2,4-diene-1-carboxylate. Reaction R08166. No gene is listed for this step.
4) (1R,6R)-6-Hydroxy-2-succinylcyclohexa-2,4-diene-1-carboxylate => 2-Succinylbenzoate. Reaction R04031. No gene is listed for this step.
5) 2-Succinylbenzoate => 2-Succinylbenzoyl-CoA. ATP + 2-Succinylbenzoate + CoA <=> AMP + Diphosphate + 2-Succinylbenzoyl-CoA (R04030, EC 6.2.1.26). Catalysed by o-succinylbenzoate---CoA ligase: menE (BPLAN_365).
6) 2-Succinylbenzoyl-CoA => 1,4-Dihydroxy-2-naphthoyl-CoA. 2-Succinylbenzoyl-CoA <=> 1,4-Dihydroxy-2-naphthoyl-CoA + H2O (R07263, EC 4.1.3.36). Catalysed by naphthoate synthase: menB (BPLAN_369).
7) 1,4-Dihydroxy-2-naphthoyl-CoA => 1,4-Dihydroxy-2-naphthoate. 1,4-Dihydroxy-2-naphthoyl-CoA + H2O <=> 1,4-Dihydroxy-2-naphthoate + CoA (R07262, EC 3.1.2.28). Catalysed by 1,4-dihydroxy-2-naphthoyl-CoA hydrolase: ybdB (BPLAN_444).
8) 1,4-Dihydroxy-2-naphthoate + all-trans-Polyprenyl diphosphate => Demethylmenaquinol. all-trans-Polyprenyl diphosphate + 1,4-Dihydroxy-2-naphthoate <=> Demethylmenaquinol + Diphosphate + CO2 (R10757, EC 2.5.1.74). Catalysed by 1,4-dihydroxy-2-naphthoate polyprenyltransferase: menA (BPLAN_368).
9) Demethylmenaquinol => Menaquinol. Demethylmenaquinol + S-Adenosyl-L-methionine <=> Menaquinol + S-Adenosyl-L-homocysteine (R09736, EC 2.1.1.163). Catalysed by demethylmenaquinone methyltransferase / 2-methoxy-6-polyprenyl-1,4-benzoquinol methylase: ubiE (BPLAN_525).

[Reaction sequence 7 (genes listed for only part of it)]
1) Malonyl-[acyl-carrier protein] => Malonyl-[acp] methyl ester. Reaction R09543. No gene is listed for this step.
2) Malonyl-[acp] methyl ester => 3-Ketoglutaryl-[acp] methyl ester. Malonyl-[acp] methyl ester + Malonyl-[acyl-carrier protein] <=> 3-Ketoglutaryl-[acp] methyl ester + CO2 + Acyl-carrier protein (R10115, EC 2.3.1.179). Catalysed by 3-oxoacyl-[acyl-carrier-protein] synthase II: fabF (BPLAN_555).
3) 3-Ketoglutaryl-[acp] methyl ester => 3-Hydroxyglutaryl-[acp] methyl ester. 3-Ketoglutaryl-[acp] methyl ester + NADPH + H+ <=> 3-Hydroxyglutaryl-[acp] methyl ester + NADP+ (R10116, EC 1.1.1.100). Catalysed by 3-oxoacyl-[acyl-carrier protein] reductase: fabG (BPLAN_576).
4) 3-Hydroxyglutaryl-[acp] methyl ester => Enoylglutaryl-[acp] methyl ester. Reaction R10117. No gene is listed for this step.
5) Enoylglutaryl-[acp] methyl ester => Glutaryl-[acp] methyl ester. Enoylglutaryl-[acp] methyl ester + NADPH + H+ <=> Glutaryl-[acp] methyl ester + NADP+ (R10118, EC 1.3.1.10). Catalysed by enoyl-[acyl-carrier protein] reductase I: fabI (BPLAN_294).
6) Glutaryl-[acp] methyl ester => 3-Ketopimeloyl-[acp] methyl ester. Glutaryl-[acp] methyl ester + Malonyl-[acyl-carrier protein] <=> 3-Ketopimeloyl-[acp] methyl ester + CO2 + Acyl-carrier protein (R10119, EC 2.3.1.179). Catalysed by 3-oxoacyl-[acyl-carrier-protein] synthase II: fabF.
7) 3-Ketopimeloyl-[acp] methyl ester => 3-Hydroxypimeloyl-[acp] methyl ester. 3-Ketopimeloyl-[acp] methyl ester + NADPH + H+ <=> 3-Hydroxypimeloyl-[acp] methyl ester + NADP+ (R10120, EC 1.1.1.100). Catalysed by 3-oxoacyl-[acyl-carrier protein] reductase: fabG.
8) 3-Hydroxypimeloyl-[acp] methyl ester => Enoylpimeloyl-[acp] methyl ester. Reaction R10121. No gene is listed for this step.
9) Enoylpimeloyl-[acp] methyl ester => Pimeloyl-[acyl-carrier protein] methyl ester. Enoylpimeloyl-[acp] methyl ester + NADPH + H+ <=> Pimeloyl-[acyl-carrier protein] methyl ester + NADP+ (R10122, EC 1.3.1.10). Catalysed by enoyl-[acyl-carrier protein] reductase I: fabI.
10) Pimeloyl-[acyl-carrier protein] methyl ester => Pimeloyl-[acyl-carrier protein]. Reaction R09725. No gene is listed for this step.

[Reaction sequence 8 (genes listed for only part of it)]
1) Pantothenate => D-4'-Phosphopantothenate. ATP + Pantothenate <=> ADP + D-4'-Phosphopantothenate (R03018, EC 2.7.1.33). Catalysed by type III pantothenate kinase: yigI (BPLAN_503).
2) D-4'-Phosphopantothenate => (R)-4'-Phosphopantothenoyl-L-cysteine. Reaction R04230 or R04231. No gene is listed for this step.
3) (R)-4'-Phosphopantothenoyl-L-cysteine => Pantetheine 4'-phosphate. Reaction R03269. No gene is listed for this step.
4) Pantetheine 4'-phosphate => Dephospho-CoA. ATP + Pantetheine 4'-phosphate <=> Diphosphate + Dephospho-CoA (R03035, EC 2.7.7.3). Catalysed by pantetheine-phosphate adenylyltransferase: coaD (BPLAN_354).
5) Dephospho-CoA => CoA. ATP + Dephospho-CoA <=> ADP + CoA (R00130, EC 2.7.1.24). Catalysed by dephospho-CoA kinase: coaE (BPLAN_440).

[Further reactions]
- Uroporphyrinogen III => Precorrin 2. 2 S-Adenosyl-L-methionine + Uroporphyrinogen III <=> 2 S-Adenosyl-L-homocysteine + Precorrin 2 (R03194, EC 2.1.1.107). Catalysed by uroporphyrin-III C-methyltransferase: cysG (BPLAN_360).
- L-Glutamate => L-Glutamyl-tRNA(Glu). tRNA(Glu) + L-Glutamate + ATP <=> L-Glutamyl-tRNA(Glu) + Diphosphate + AMP (R05578, EC 6.1.1.17). Catalysed by glutamyl-tRNA synthetase: gltX (BPLAN_304).
- Porphobilinogen => Hydroxymethylbilane. 4 Porphobilinogen + H2O <=> Hydroxymethylbilane + 4 Ammonia (R00084, EC 2.5.1.61). Catalysed by hydroxymethylbilane synthase: hemC (BPLAN_067).
- Hydroxymethylbilane => Uroporphyrinogen III. Hydroxymethylbilane <=> Uroporphyrinogen III + H2O (R03165, EC 4.2.1.75). Catalysed by uroporphyrinogen-III synthase: BPLAN_350.
- 2-Methoxy-6-all-trans-polyprenyl-1,4-benzoquinol => 5-Methoxy-2-methyl-3-(all-trans-polyprenyl)benzene-1,4-diol. S-Adenosyl-L-methionine + 2-Methoxy-6-all-trans-polyprenyl-1,4-benzoquinol <=> S-Adenosyl-L-homocysteine + 5-Methoxy-2-methyl-3-(all-trans-polyprenyl)benzene-1,4-diol (R09737, EC 2.1.1.201). Catalysed by demethylmenaquinone methyltransferase / 2-methoxy-6-polyprenyl-1,4-benzoquinol methylase: ubiE.
- Nicotinate D-ribonucleotide => Deamino-NAD+. ATP + Nicotinate D-ribonucleotide <=> Diphosphate + Deamino-NAD+ (R03005, EC 2.7.7.18). Catalysed by nicotinate-nucleotide adenylyltransferase: nadD (BPLAN_313).
- Deamino-NAD+ => NAD+. ATP + Deamino-NAD+ + Ammonia <=> AMP + Diphosphate + NAD+ (R00189, EC 6.3.1.5). Catalysed by NAD+ synthase: nadE (BPLAN_069).
- 2-Oxo-3-hydroxy-4-phosphobutanoate <=> O-Phospho-4-hydroxy-L-threonine. O-Phospho-4-hydroxy-L-threonine + 2-Oxoglutarate <=> 2-Oxo-3-hydroxy-4-phosphobutanoate + L-Glutamate (R05085, EC 2.6.1.52). Catalysed by phosphoserine aminotransferase: serC (BPLAN_212).
- 3-Amino-2-oxopropyl phosphate => Pyridoxine phosphate. 3-Amino-2-oxopropyl phosphate + 1-Deoxy-D-xylulose 5-phosphate <=> Pyridoxine phosphate + Orthophosphate + 2 H2O (R05838, EC 2.6.99.2). Catalysed by pyridoxine 5-phosphate synthase: pdxJ (BPLAN_617).
- Pyridoxine phosphate => Pyridoxal phosphate. Pyridoxine phosphate + Oxygen <=> Hydrogen peroxide + Pyridoxal phosphate (R00278, EC 1.4.3.5). Catalysed by pyridoxamine 5'-phosphate oxidase: pdxH (BPLAN_583).
- Thiamine => Thiamin diphosphate. ATP + Thiamine <=> AMP + Thiamin diphosphate (R00619, EC 2.7.6.2). Catalysed by thiamine pyrophosphokinase: BPLAN_007.
- L-Glutamine => Carbamoyl phosphate. 2 ATP + L-Glutamine + HCO3- + H2O <=> 2 ADP + Orthophosphate + L-Glutamate + Carbamoyl phosphate (R00575, EC 6.3.5.5). Catalysed by carbamoyl-phosphate synthase large subunit: carB (BPLAN_323); carbamoyl-phosphate synthase small subunit: carA (BPLAN_324).
- (S)-Dihydroorotate => Orotate. (S)-Dihydroorotate + Fumarate <=> Orotate + Succinate (R01867, EC 1.3.98.1). Catalysed by dihydroorotate dehydrogenase (fumarate): pyrD (BPLAN_127).
- Orotate + 5-Phospho-alpha-D-ribose 1-diphosphate => Orotidine 5'-phosphate. Orotidine 5'-phosphate + Diphosphate <=> Orotate + 5-Phospho-alpha-D-ribose 1-diphosphate (R01870, EC 2.4.2.10). Catalysed by uridine monophosphate synthetase: BPLAN_128.
- Orotidine 5'-phosphate => UMP. Orotidine 5'-phosphate <=> UMP + CO2 (R00965, EC 4.1.1.23). Catalysed by uridine monophosphate synthetase: BPLAN_128.
- L-Valine <=> 3-Methyl-2-oxobutanoic acid. L-Valine + 2-Oxoglutarate <=> 3-Methyl-2-oxobutanoic acid + L-Glutamate (R01214, EC 2.6.1.42). Catalysed by branched-chain amino acid aminotransferase: ilvE (BPLAN_185).
- 5,10-Methylenetetrahydrofolate <=> 5,10-Methenyltetrahydrofolate. 5,10-Methylenetetrahydrofolate + NADP+ <=> 5,10-Methenyltetrahydrofolate + NADPH (R01220, EC 1.5.1.5). Catalysed by methylenetetrahydrofolate dehydrogenase (NADP+) / methenyltetrahydrofolate cyclohydrolase: folD (BPLAN_198).
- 5,10-Methenyltetrahydrofolate <=> 10-Formyltetrahydrofolate. 5,10-Methenyltetrahydrofolate + H2O <=> 10-Formyltetrahydrofolate + H+ (R01655, EC 3.5.4.9). Catalysed by methylenetetrahydrofolate dehydrogenase (NADP+) / methenyltetrahydrofolate cyclohydrolase: folD.
- GTP => 7,8-Dihydroneopterin 3'-triphosphate. GTP + H2O <=> 7,8-Dihydroneopterin 3'-triphosphate + Formate (R00424, EC 3.5.4.16). Catalysed by GTP cyclohydrolase IA: folE (BPLAN_070).
- 7,8-Dihydroneopterin 3'-triphosphate => 6-Pyruvoyltetrahydropterin. 7,8-Dihydroneopterin 3'-triphosphate <=> 6-Pyruvoyltetrahydropterin + Triphosphate (R04286, EC 4.2.3.12). Catalysed by 6-pyruvoyltetrahydropterin/6-carboxytetrahydropterin synthase: sscR (BPLAN_446).
- NAD+ => NADP+. ATP + NAD+ <=> ADP + NADP+ (R00104, EC 2.7.1.23). Catalysed by NAD+ kinase: ppnK (BPLAN_548).
- Dihydrofolate <=> Folate. Dihydrofolate + NAD+ <=> Folate + NADH + H+ (R02235, EC 1.5.1.3). Catalysed by dihydrofolate reductase: folA.
- Folate => Tetrahydrofolate. Tetrahydrofolate + 2 NAD+ <=> Folate + 2 NADH + 2 H+ (R00937, EC 1.5.1.3). Catalysed by dihydrofolate reductase: folA.
- Tetrahydrofolate <=> THF-L-glutamate. ATP + Tetrahydrofolate + L-Glutamate <=> ADP + Orthophosphate + THF-L-glutamate (R00942, EC 6.3.2.17). Catalysed by dihydrofolate synthase / folylpolyglutamate synthase: folC.
- Folate => Tetrahydrofolate. Tetrahydrofolate + 2 NADP+ <=> Folate + 2 NADPH + 2 H+ (R00940, EC 1.5.1.3). Catalysed by dihydrofolate reductase: folA.
- Dihydrofolate <=> Folate. Dihydrofolate + NADP+ <=> Folate + NADPH + H+ (R02236, EC 1.5.1.3). Catalysed by dihydrofolate reductase: folA.
- Enzyme N6-(dihydrolipoyl)lysine <=> Enzyme N6-(lipoyl)lysine. Enzyme N6-(dihydrolipoyl)lysine + NAD+ <=> Enzyme N6-(lipoyl)lysine + NADH + H+ (R07618, EC 1.8.1.4). Catalysed by dihydrolipoyl dehydrogenase: lpdA (BPLAN_421), lpdA (BPLAN_486).
- L-Methionine => S-Adenosyl-L-methionine. Orthophosphate + Diphosphate + S-Adenosyl-L-methionine <=> ATP + L-Methionine + H2O (R00177, EC 2.5.1.6). Catalysed by S-adenosylmethionine synthetase: metK (BPLAN_295).
- Nicotinate => Nicotinate D-ribonucleotide. Nicotinate D-ribonucleotide + Diphosphate + ADP + Orthophosphate <=> Nicotinate + 5-Phospho-alpha-D-ribose 1-diphosphate + ATP + H2O + H+ (R01724, EC 6.3.4.21). Catalysed by nicotinate phosphoribosyltransferase: pncB (BPLAN_428).
- L-Cysteine => [Enzyme]-S-sulfanylcysteine. [Enzyme]-cysteine + L-Cysteine <=> [Enzyme]-S-sulfanylcysteine + L-Alanine (R07460, EC 2.8.1.7). Catalysed by cysteine desulfurase: iscS (BPLAN_483).
- 7,8-Dihydrobiopterin => Tetrahydrobiopterin. Tetrahydrobiopterin + NADP+ <=> 7,8-Dihydrobiopterin + NADPH + H+ (R11765, EC 1.5.1.3). Catalysed by dihydrofolate reductase: folA.
- THF-polyglutamate <=> THF-polyglutamate. ATP + THF-polyglutamate(n) + L-Glutamate <=> ADP + Orthophosphate + THF-polyglutamate(n+1) (R04241, EC 6.3.2.17). Catalysed by dihydrofolate synthase / folylpolyglutamate synthase: folC.

The pathway described above: Biosynthesis of cofactors - Blattabacterium sp. BPLAN (Periplaneta americana)
KEGG pathway bpi01240
Class: Pathway map

[Modules complete in this genome]
- Adenine ribonucleotide biosynthesis, IMP => ADP,ATP (M00049)
- Pyrimidine ribonucleotide biosynthesis, UMP => UDP/UTP,CDP/CTP (M00052)
- Lipoic acid biosynthesis, plants and bacteria, octanoyl-ACP => dihydrolipoyl-E2/H (M00881)
